One subsystem of MCF7_ecModel_deletions_AcCoA (SysBioChalmers/EnzymeConstrained_humanModels), a genome-scale metabolic model of Homo sapiens: 11 reactions and 28 genes.

1. (arm)
   histidine -> pmet_HMR_4428  (cytosol)
   Genes: DDC or HDC

2. (No1)
   histidine [cytosol] + 1.08932e-06 prot_P42357 [extracellular] -> NH3 [cytosol] + urocanate [cytosol]
   Genes: HAL

3. (arm)
   GSH + urocanate -> pmet_HMR_5337  (cytosol)
   Genes: COX10 or ARID4B or DHDDS or UBIAD1 or TYW2

4. (arm)
   2 H+ + H2O + S-[2-carboxy-1-(1H-imidazol-4-yl)ethyl]glutathione -> pmet_HMR_5336  (cytosol)
   Genes: SIRT2 or SIRT6 or ACER3 or SIRT1 or SIRT5 or OARD1 or MACROD1 or NAAA or SIRT3 or NTAQ1 or NTAN1 or MACROD2 or SIRT7

5. (arm)
   acetyl-CoA + S-[2-carboxy-1-(1H-imidazol-4-yl)ethyl]-L-cysteine -> pmet_HMR_5338  (cytosol)
   Genes: ELOVL5 or ELOVL1 or ELOVL4 or ELOVL7 or ELOVL6 or ELOVL2

6. (arm)
   H2O + N-acetyl-S-[2-carboxy-1-(1H-imidazol-4-yl)ethyl]-L-cysteine -> pmet_HMR_5339  (cytosol)
   Genes: SIRT2 or SIRT6 or ACER3 or SIRT1 or SIRT5 or OARD1 or MACROD1 or NAAA or SIRT3 or NTAQ1 or NTAN1 or MACROD2 or SIRT7

7. (reversible) (arm)
   S-[2-carboxy-1-(1H-imidazol-4-yl)ethyl]glutathione -> pmet_HMR_5337_REV  (cytosol)
   Genes: COX10 or ARID4B or DHDDS or UBIAD1 or TYW2

8. (reversible) (arm)
   acetate + S-[2-carboxy-1-(1H-imidazol-4-yl)ethyl]-L-cysteine -> pmet_HMR_5339_REV  (cytosol)
   Genes: SIRT2 or SIRT6 or ACER3 or SIRT1 or SIRT5 or OARD1 or MACROD1 or NAAA or SIRT3 or NTAQ1 or NTAN1 or MACROD2 or SIRT7

9. (No1)
   5-formiminotetrahydrofolate [cytosol] + glutamate [cytosol] + 0.0143926 prot_O95954 [extracellular] -> N-formimino-L-glutamate [cytosol] + THF [cytosol]
   Genes: FTCD

10. (reversible) (No1)
   N-formimino-L-glutamate [cytosol] + THF [cytosol] + 0.0143926 prot_O95954 [extracellular] -> 5-formiminotetrahydrofolate [cytosol] + glutamate [cytosol]
   Genes: FTCD

11. (reversible) (arm)
   glutamate + glycine + S-[2-carboxy-1-(1H-imidazol-4-yl)ethyl]-L-cysteine -> pmet_HMR_5336_REV  (cytosol)
   Genes: SIRT2 or SIRT6 or ACER3 or SIRT1 or SIRT5 or OARD1 or MACROD1 or NAAA or SIRT3 or NTAQ1 or NTAN1 or MACROD2 or SIRT7

Subsystem: Histidine metabolism